AGORA2 Bifidobacterium bifidum LMG 13195: Phenylalanine metabolism
Organism: Bifidobacterium bifidum LMG 13195
12 reactions and 22 genes.

- D-Erythrose 4-phosphate + Water + Phosphoenolpyruvate -> 2-Dehydro-3-deoxy-D-arabino-heptonate 7-phosphate + hydrogenphosphate in the cytosol. 3-deoxy-D-arabino-heptulosonate 7-phosphate synthetase (EC 4.1.2.15), encoded by unknown gene and (LMG13195_RS01290 or LMG13195_RS01305) and unknown gene. MetaNetX MNXR1486.
- 2-Dehydro-3-deoxy-D-arabino-heptonate 7-phosphate -> 3-Dehydroquinate + hydrogenphosphate in the cytosol. 3-dehydroquinate synthase (EC 4.2.3.4), encoded by WP_003816940.1 or LMG13195_RS06725. MetaNetX MNXR1594.
- 3-Dehydroquinate -> 3-Dehydroshikimate + Water in the cytosol. 3-dehydroquinate dehydratase, irreversible (EC 4.2.1.10), encoded by LMG13195_RS06730 or WP_003816942.1. MetaNetX MNXR55233.
- 3-Dehydroshikimate + proton + Nicotinamide adenine dinucleotide phosphate - reduced <-> Nicotinamide adenine dinucleotide phosphate + Shikimate in the cytosol. shikimate dehydrogenase (EC 1.1.1.25), encoded by LMG13195_RS07860 or WP_003817498.1. MetaNetX MNXR55917.
- ATP + Shikimate -> ADP + proton + Shikimate 5-phosphate in the cytosol. shikimate kinase (EC 2.7.1.71), encoded by 1207542.3.1108_1.peg. MetaNetX MNXR4842.
- Phosphoenolpyruvate + Shikimate 5-phosphate <-> 5-O-(1-Carboxyvinyl)-3-phosphoshikimate + hydrogenphosphate in the cytosol. 3-phosphoshikimate 1-carboxyvinyltransferase (EC 2.5.1.19), encoded by 1207542.3.230.peg. MetaNetX MNXR4464.
- 5-O-(1-Carboxyvinyl)-3-phosphoshikimate -> chorismate + hydrogenphosphate in the cytosol. chorismate synthase (EC 4.2.3.5), encoded by 1207542.3.1107_9.peg. MetaNetX MNXR1160.
- chorismate -> Prephenate in the cytosol. chorismate mutase (EC 5.4.99.5), encoded by 1207542.3.1242_10.peg. MetaNetX MNXR1159.
- L-Arogenate + Oxaloacetate <-> L-aspartate + Prephenate in the cytosol. L-arogenate:2-oxoglutarate aminotransferase (EC 2.6.1.57), encoded by 1207542.3.124_21.peg or 1207542.3.1240_21.peg or 1207542.3.1253_21.peg or 1207542.3.13_20.peg or 1207542.3.1906_16_21.peg or 1207542.3.1906_16_21.peg or 1207542.3.352_21.peg or 1207542.3.665_21.peg. MetaNetX MNXR8691.
- proton + Prephenate -> Carbon dioxide + Water + keto-phenylpyruvate in the cytosol. prephenate dehydratase (EC 4.2.1.51), encoded by 1207542.3.1204_13.peg. MetaNetX MNXR4404.
- 2-Oxoglutarate + L-phenylalanine <-> L-glutamate + keto-phenylpyruvate in the cytosol. Phenylalanine Transaminase (EC 2.6.1.1, 2.6.1.42, 2.6.1.5, 2.6.1.57, 2.6.1.58, 2.6.1.9), encoded by 1207542.3.124_21.peg or 1207542.3.1240_21.peg or 1207542.3.1253_21.peg or 1207542.3.13_20.peg or 1207542.3.1906_16_21.peg or 1207542.3.1906_16_21.peg or 1207542.3.352_21.peg or 1207542.3.665_21.peg. Rhea 25155; KEGG R00694; MetaNetX MNXR102631.
- proton + L-phenylalanine -> Carbon dioxide + 2-phenylethanamine in the cytosol. L-Phenylalanine Carboxy-Lyase (EC 4.1.1.28, 4.1.1.53), encoded by LMG13195_RS02630 or WP_003817379.1. Rhea 19720; KEGG R00699; MetaNetX MNXR102650.

Genes: 1207542.3.1242_10.peg, 1207542.3.1107_9.peg, LMG13195_RS01290, LMG13195_RS01305, WP_003816940.1, LMG13195_RS06725, LMG13195_RS06730, WP_003816942.1, 1207542.3.124_21.peg, 1207542.3.1240_21.peg, 1207542.3.1253_21.peg, 1207542.3.13_20.peg, 1207542.3.1906_16_21.peg, 1207542.3.352_21.peg, 1207542.3.665_21.peg, LMG13195_RS02630, WP_003817379.1, 1207542.3.1204_13.peg, 1207542.3.230.peg, LMG13195_RS07860, WP_003817498.1, 1207542.3.1108_1.peg